Skeletal Muscle ['T3(81416)'] (ACabbia/tissueModels-distance): Glyoxylate and dicarboxylate metabolism
Organism: an organism or community that the file does not name
4 reactions and 9 genes.
The model file names no subsystems; reactions are grouped by the subsystem or pathway that their identifiers have in BiGG, VMH, KEGG or MetaCyc, so a group may be only a fragment of its pathway.

- glycolate + dioxygen -> glyoxylate + hydrogen peroxide in the peroxisome. Glycolate oxidase, peroxisome (EC 1.1.3.15), encoded by HGNC:4809 or HGNC:4810.
- H+ + 3-hydroxypyruvate -> CO2 + glycolaldehyde in the cytoplasm. hydroxypyruvate decarboxylase (EC 4.1.1.40), no gene assigned.
- glyoxylate + H2O + NAD(1-) -> 2 H+ + NADH(2-) + oxalate(2-) in the cytoplasm. glyoxylate oxidase, encoded by HGNC:19708 or HGNC:21481 or HGNC:28335 or HGNC:30866 or (HGNC:6535 and HGNC:6541) or HGNC:6535 or HGNC:6541 or HGNC:6544.
- H+ + 3-hydroxypyruvate + NADH(2-) -> glycerate + NAD(1-) in the cytoplasm. hydroxypyruvate reductase (NADH), encoded by HGNC:19708 or HGNC:21481 or HGNC:28335 or (HGNC:6535 and HGNC:6541) or HGNC:6535 or HGNC:6541 or HGNC:6544.